One subsystem of Path2Models BMID000000141806, a genome-scale metabolic model of Parachlamydia acanthamoebae (strain UV7): 7 reactions and 8 genes.
The model assigns no subsystems; reactions are grouped by the KEGG pathway of their KEGG reaction, so a group may be only a fragment of its pathway. Arrows are two-way because the pipeline did not curate directions.

reaction | equation | compartment | EC | gene rule | PMID
4-imidazolone-5-propanoate amidohydrolase | H(+) + H2O + 4-Imidazolone-5-propanoate ⇌ H(+) + N-formimidoyl-L-glutamate(1-) | intracellular | 3.5.2.7 | PUV_09190 | -
N-Formimino-L-glutamate formiminohydrolase | H2O + N-formimidoyl-L-glutamate(1-) ⇌ formamide + L-glutamate | intracellular | 3.5.3.8 | PUV_09200 | -
5-Formiminotetrahydrofolate:L-glutamate N-formiminotransferase | L-glutamate + 5-formimidoyltetrahydrofolate(2-) ⇌ N-formimidoyl-L-glutamate(1-) + (6S)-5,6,7,8-tetrahydrofolate | intracellular | 2.1.2.5, 4.3.1.4 | PUV_09200 | -
4,5-Dihydro-4-oxo-5-imidazolepropanoate hydro-lyase | H(+) + 4-Imidazolone-5-propanoate ⇌ H(+) + H2O + trans-urocanate | intracellular | 4.2.1.49 | PUV_09180 | -
L-histidine ammonia-lyase (urocanate-forming) | NH4(+) + trans-urocanate ⇌ L-histidine zwitterion | intracellular | 4.3.1.3 | PUV_09170 | -
S-adenosyl-L-methionine:L-histidine N-methyltransferase | H(+) + S-adenosyl-L-homocysteine + N(pros)-methyl-L-histidine ⇌ L-histidine zwitterion + S-adenosyl-L-methionine | intracellular | 2.1.1.- | PUV_25500 | -
N-Methylhistamine:oxygen oxidoreductase (deaminating) (copper-containing) | H2O + N(tele)-methylhistaminium + dioxygen ⇌ NH4(+) + hydrogen peroxide + 1-methylimidazole-4-acetaldehyde | intracellular | 1.4.3.4 | PUV_02260 or PUV_17710 or PUV_21080 | -

Subsystem: Histidine metabolism